One subsystem of 673548.0 (lanl/friendlyNets), a genome-scale metabolic model of Comamonas terrae: 9 reactions and 7 genes.
The model file names no subsystems; reactions are grouped by the subsystem or pathway that their identifiers have in BiGG, VMH, KEGG or MetaCyc, so a group may be only a fragment of its pathway.

reaction | equation | compartment | EC | gene rule | PMID
3-oxo-glutaryl-[acp] methyl ester synthase | Malonyl-acp-methyl-ester + Malonyl-acyl-carrierprotein- <=> CO2 + ACP + 3-Ketoglutaryl-ACP-methyl-ester | cytosol | - | fabB or WP_066477729.1 or fabF | -
3-oxo-glutaryl-[acp] methyl ester reductase | 3-Ketoglutaryl-ACP-methyl-ester + NADPH + H+ <=> 3-Hydroxyglutaryl-ACP-methyl-ester + NADP | cytosol | 1.1.1.100 | fabG | -
RXN-11477 | 3-Hydroxyglutaryl-ACP-methyl-ester => H2O + Enoylglutaryl-ACP-methyl-esters | cytosol | 4.2.1.59 | fabZ | -
RXN-11478 | Enoylglutaryl-ACP-methyl-esters + NADPH + H+ <=> Glutaryl-ACP-methyl-esters + NADP | cytosol | 1.3.1.10 | fabI | -
RXN-11479 | Malonyl-acyl-carrierprotein- + Glutaryl-ACP-methyl-esters => CO2 + ACP + 3-Ketopimeloyl-ACP-methyl-esters | cytosol | 2.3.1.41 | fabB | -
3-oxo-pimeloyl-[acp] methyl ester reductase | 3-Ketopimeloyl-ACP-methyl-esters + NADPH + H+ <=> NADP + 3-hydroxypimeloyl-ACP-methyl-esters | cytosol | 1.1.1.100 | fabG | -
RXN-11481 | 3-hydroxypimeloyl-ACP-methyl-esters => H2O + Enoylpimeloyl-ACP-methyl-esters | cytosol | 4.2.1.59 | fabZ | -
RXN-11482 | Enoylpimeloyl-ACP-methyl-esters + NADPH + H+ <=> O-[S-(6-methoxycarbonylhexanoyl)pantetheine-4'-phosphoryl]-L-serine(1-) residue + NADP | cytosol | 1.3.1.10 | fabI | -
biotin synthase | 2 S-Adenosyl-L-methionine + L-Cysteine + Dethiobiotin => L-Alanine + 2 L-Methionine + BIOT + 2 5'-Deoxyadenosine | cytosol | 2.8.1.6 | bioB | -

Genes: fabG, fabI, fabZ, fabB, WP_066477729.1, fabF, bioB

Subsystem: biotin biosynthesis I